AGORA2 Streptococcus pneumoniae GA04216: genome-scale metabolic model of Streptococcus pneumoniae GA04216 (version 2.01)
AGORA2 reconstructs the metabolism of human-associated microbes: drafts from KBase/ModelSEED refined with the DEMETER pipeline (Heinken et al. 2023, PMID 36658342).

The model has 1100 reactions, 949 metabolites and 626 genes. Metabolites by compartment: cytosol 804, extracellular space 145.

Subsystems (reactions, genes):
- Exchange/demand reaction: 157, 107
- Transport, extracellular: 142, 119
- Glycerophospholipid metabolism: 123, 15
- Fatty acid synthesis: 92, 3
- Nucleotide interconversion: 53, 24
- Cell wall biosynthesis: 52, 19
- Glycolysis/gluconeogenesis: 30, 30
- Folate metabolism: 23, 17
- Valine, leucine, and isoleucine metabolism: 22, 11
- Pyrimidine synthesis: 22, 15
- Ubiquinone and other terpenoid-quinone biosynthesis: 21, 1
- Starch and sucrose metabolism: 19, 7
- Peptide metabolism: 18, 2
- Pentose phosphate pathway: 18, 18
- Methionine and cysteine metabolism: 17, 19
- Pyruvate metabolism: 15, 18
- Arginine and proline metabolism: 13, 10
- Aminosugar metabolism: 13, 17
- Vitamin B12 metabolism: 11, 1
- Purine synthesis: 11, 9
- Vitamin B2 metabolism: 11, 9
- Glycine, serine, alanine, and threonine metabolism: 11, 9
- Phenylalanine metabolism: 11, 12
- NAD metabolism: 11, 10
- Galactose metabolism: 10, 13
- CoA synthesis: 9, 8
- Terpenoid backbone biosynthesis: 9, 1
- Thiamine metabolism: 9, 12
- Lysine metabolism: 8, 7
- Tryptophan metabolism: 8, 11
- Plant polysaccharide degradation: 8, 1
- Purine catabolism: 7, 6
- Alanine and aspartate metabolism: 7, 8
- Heme synthesis: 7, 2
- Pyrimidine catabolism: 7, 7
- Fructose and mannose metabolism: 7, 7
- Glutamate metabolism: 6, 5
- Pentose and glucuronate interconversions: 5, 3
- Glutathione metabolism: 5, 3
- Drug metabolism: 5, 3
- Squalene and cholesterol synthesis: 5, 5
- Vitamin B6 metabolism: 4, 5
- Butanoate metabolism: 4, 6
- Nucleotide salvage pathway: 4, 4
- Reactions with no subsystem: 4, 5
- Urea cycle: 4, 2
- Tetrahydrobiopterin metabolism: 3, 2
- Cholesterol metabolism: 3, 2
- Hyaluronan metabolism: 3, 0
- Inositol phosphate metabolism: 3, 1
- Propanoate metabolism: 3, 4
- Tyrosine metabolism: 3, 4
- Fatty acid oxidation: 2, 3
- Citric acid cycle: 2, 0
- Nucleotide sugar metabolism: 2, 2
- Lipopolysaccharide biosynthesis: 2, 2
- tRNA Charging: 2, 1
- ROS detoxification: 2, 2
- Benzoate degradation: 1, 1
- Ascorbate and aldarate metabolism: 1, 1
- Biotin metabolism: 1, 3
- Miscellaneous: 1, 1
- Biosynthesis of siderophore group nonribosomal peptides: 1, 1
- Glyoxylate and dicarboxylate metabolism: 1, 1
- Oxidative phosphorylation: 1, 1
- Lipoate metabolism: 1, 1
- Others: 1, 2
- Sulfur metabolism: 1, 2
- Methane metabolism: 1, 0
- Unassigned: 1, 3